# Selenocompound metabolism - Synechococcus sp. CC9902
KEGG pathway sye00450
Organism: Synechococcus sp. CC9902 (Prokaryotes > Bacteria > Cyanobacteriota > Synechococcus)
Genes are placed on KEGG's reference pathway by orthology. The organism may not use every step.
Class: Metabolism > Metabolism of other amino acids

Reactions
* L-Selenocysteine => L-Alanine + Hydrogen selenide. L-Selenocysteine + Reduced acceptor <=> Hydrogen selenide + L-Alanine + Acceptor (R03599, EC 4.4.1.16). Catalysed by cysteine desulfurase / selenocysteine lyase: Syncc9902_0407.
* Hydrogen selenide => Selenophosphoric acid. ATP + Hydrogen selenide + H2O <=> AMP + Selenophosphoric acid + Orthophosphate (R03595, EC 2.7.9.3). Catalysed by selenide, water dikinase: Syncc9902_0214.
* Selenate => Adenylyl selenate. ATP + Selenate <=> Diphosphate + Adenylyl selenate (R04929, EC 2.7.7.4). Catalysed by sulfate adenylyltransferase: Syncc9902_2044.
* Se-Methyl-L-selenocysteine => Methaneselenol. Se-Methyl-L-selenocysteine + H2O <=> Pyruvate + Ammonia + Methaneselenol (R09366, EC 4.4.1.1). Catalysed by cystathionine gamma-lyase: Syncc9902_0666.
* L-Selenocysteine => L-Selenocystathionine. O-Phosphorylhomoserine + L-Selenocysteine <=> L-Selenocystathionine + Orthophosphate (R04944, EC 2.5.1.48). Catalysed by cystathionine gamma-synthase: Syncc9902_0665.
* Selenohomocysteine => L-Selenomethionine. Selenohomocysteine + 5-Methyltetrahydropteroyltri-L-glutamate <=> L-Selenomethionine + Tetrahydropteroyltri-L-glutamate (R09365, EC 2.1.1.13). Catalysed by 5-methyltetrahydrofolate--homocysteine methyltransferase: Syncc9902_1123.
* L-Selenomethionine => Methaneselenol. L-Selenomethionine + H2O <=> Methaneselenol + Ammonia + 2-Oxobutanoate (R04770, EC 4.4.1.1). Catalysed by cystathionine gamma-lyase: Syncc9902_0666.
* L-Selenomethionine => Selenomethionyl-tRNA(Met). ATP + L-Selenomethionine + tRNA(Met) <=> AMP + Diphosphate + Selenomethionyl-tRNA(Met) (R04773, EC 6.1.1.10). Catalysed by methionyl-tRNA synthetase: Syncc9902_1140.
* L-Selenocysteine => L-Selenocystathionine. O-Succinyl-L-homoserine + L-Selenocysteine <=> L-Selenocystathionine + Succinate (R04946, EC 2.5.1.48). Catalysed by cystathionine gamma-synthase: Syncc9902_0665.
* Selenite => Hydrogen selenide. Hydrogen selenide + 3 NADP+ + 3 H2O <=> Selenite + 3 NADPH + 5 H+ (R03596, EC 1.8.1.9). Catalysed by thioredoxin reductase (NADPH): Syncc9902_0680, Syncc9902_2006.
* Methylselenic acid => Methaneselenol. 2 NADPH + 2 H+ + Methylselenic acid <=> 2 NADP+ + 2 H2O + Methaneselenol (R09372, EC 1.8.1.9). Catalysed by thioredoxin reductase (NADPH): Syncc9902_0680, Syncc9902_2006.
